784.27 (emmamglass/PATHGENN): Alanine, aspartate and glutamate metabolism
Organism: Orientia tsutsugamushi
5 reactions and 5 genes.
The model file names no subsystems; reactions are grouped by the subsystem or pathway that their identifiers have in BiGG, VMH, KEGG or MetaCyc, so a group may be only a fragment of its pathway.
Gene identifiers with a prefix, such as fpj:LA02_1862, appear to be sequence matches in KEGG and can belong to other species.

- L-Asparagine + H2O → NH3 + L-Aspartate in the cytosol. ASNN (EC 3.5.1.1, 3.5.1.38), encoded by fpj:LA02_1862.
- 2-Oxoglutarate + L-Aspartate ⇌ L-Glutamate + Oxaloacetate in the cytosol. 2-oxoglutarate-glutamate aminotransferase (EC 2.6.1.1), encoded by ott:OTT_1170.
- H2O + NAD + L-Glutamate ⇌ NADH + NH3 + 2-Oxoglutarate + H+ in the cytosol. L-Glutamate:NAD+ oxidoreductase (deaminating) (EC 1.4.1.2, 1.4.1.3, 1.4.1.4), encoded by ott:OTT_1868.
- ATP + NH3 + L-Glutamate → ADP + Phosphate + L-Glutamine + H+ in the cytosol. Glutamate-Ammonia Ligase (EC 6.3.1.2), encoded by ott:OTT_1256.
- H2O + L-Glutamine → NH3 + L-Glutamate in the cytosol. GLUN (EC 3.5.1.2, 3.5.1.38, 6.3.5.4), encoded by haxi:HAALTHF_04080n.

Genes: ott:OTT_1868, haxi:HAALTHF_04080n, ott:OTT_1256, ott:OTT_1170, fpj:LA02_1862